Model Exported from COBRA Toolbox (emilpaulitz/PCM): Oxidative phosphate pentose cycle
Organism: an organism or community that the file does not name
22 reactions and 10 genes.

1. D-ribose-5-phosphate aldose-ketose-isomerase (R01056), EC 5.3.1.6
   D-Ribose 5-phosphate + 0.000129888 prot_G00783 → Ribulose 5-phosphate  (chloroplast)
   Genes: ATBur_0_3G13960

2. D-ribose-5-phosphate aldose-ketose-isomerase (reversible) (R01056_REV), EC 5.3.1.6
   Ribulose 5-phosphate + 0.00196342 prot_G00783 → D-Ribose 5-phosphate  (chloroplast)
   Genes: ATBur_0_3G13960

3. D-sedoheptulose-7-phosphate:thiamin diphosphate glycolaldehydetransferase (reversible) (R06863_REV_EXP_1), EC 2.2.1.1
   D-Ribose 5-phosphate + alpha,beta-Dihydroxyethyl-TPP + 0.17326 prot_G00563 → ThPP, Thiamine pyrophosphate + 2 H+, proton + Sedoheptulose 7-phosphate  (chloroplast)
   Genes: ATBur_0_2G44000

4. D-xylulose-5-phosphate:thiamin diphosphate glycolaldehydetransferase; (R06861_EXP_1), EC 2.2.1.1
   ThPP, Thiamine pyrophosphate + 2 H+, proton + Xylulose 5-phosphate + 0.17326 prot_G00563 → Glyceraldehyde 3-phosphate + alpha,beta-Dihydroxyethyl-TPP  (chloroplast)
   Genes: ATBur_0_2G44000

5. D-xylulose-5-phosphate:thiamin diphosphate glycolaldehydetransferase; (reversible) (R06861_REV_EXP_1), EC 2.2.1.1
   Glyceraldehyde 3-phosphate + alpha,beta-Dihydroxyethyl-TPP + 0.17326 prot_G00563 → ThPP, Thiamine pyrophosphate + 2 H+, proton + Xylulose 5-phosphate  (chloroplast)
   Genes: ATBur_0_2G44000

6. D-xylulose-5-phosphate:thiamin diphosphate glycolaldehydetransferase; (R06861_EXP_2), EC 2.2.1.1
   ThPP, Thiamine pyrophosphate + 2 H+, proton + Xylulose 5-phosphate + 0.173354 prot_G00688 → Glyceraldehyde 3-phosphate + alpha,beta-Dihydroxyethyl-TPP  (chloroplast)
   Genes: ATBur_0_3G55600

7. D-xylulose-5-phosphate:thiamin diphosphate glycolaldehydetransferase; (reversible) (R06861_REV_EXP_2), EC 2.2.1.1
   Glyceraldehyde 3-phosphate + alpha,beta-Dihydroxyethyl-TPP + 0.173354 prot_G00688 → ThPP, Thiamine pyrophosphate + 2 H+, proton + Xylulose 5-phosphate  (chloroplast)
   Genes: ATBur_0_3G55600

8. D-sedoheptulose-7-phosphate:thiamin diphosphate glycolaldehydetransferase (R06863_EXP_1), EC 2.2.1.1
   ThPP, Thiamine pyrophosphate + 2 H+, proton + Sedoheptulose 7-phosphate + 0.17326 prot_G00563 → D-Ribose 5-phosphate + alpha,beta-Dihydroxyethyl-TPP  (chloroplast)
   Genes: ATBur_0_2G44000

9. D-sedoheptulose-7-phosphate:thiamin diphosphate glycolaldehydetransferase (reversible) (R06863_REV_EXP_2), EC 2.2.1.1
   D-Ribose 5-phosphate + alpha,beta-Dihydroxyethyl-TPP + 0.173354 prot_G00688 → ThPP, Thiamine pyrophosphate + 2 H+, proton + Sedoheptulose 7-phosphate  (chloroplast)
   Genes: ATBur_0_3G55600

10. D-sedoheptulose-7-phosphate:thiamin diphosphate glycolaldehydetransferase (R06863_EXP_2), EC 2.2.1.1
   ThPP, Thiamine pyrophosphate + 2 H+, proton + Sedoheptulose 7-phosphate + 0.173354 prot_G00688 → D-Ribose 5-phosphate + alpha,beta-Dihydroxyethyl-TPP  (chloroplast)
   Genes: ATBur_0_3G55600

11. alpha-D-Glucose 6-phosphate ketol-isomerase (reversible) (R02739_REV), EC 5.3.1.9, 5.1.3.15
   2 H+, proton + beta-D-glucose 6-phosphate + 0.0348543 prot_G01130 → alpha-D-Glucose 6-phosphate  (chloroplast)
   Genes: ATBur_0_4G31710

12. alpha-D-Glucose 6-phosphate ketol-isomerase (R02739), EC 5.3.1.9, 5.1.3.15
   alpha-D-Glucose 6-phosphate + 0.00797179 prot_G01130 → 2 H+, proton + beta-D-glucose 6-phosphate  (chloroplast)
   Genes: ATBur_0_4G31710

13. sedoheptulose-7-phosphate:D-glyceraldehyde-3-phosphate glyceronetransferase (R08575), EC 2.2.1.2
   2 H+, proton + Glyceraldehyde 3-phosphate + Sedoheptulose 7-phosphate + 0.849979 prot_G01455 → D-Fructose 6-phosphate + Erythrose 4-phosphate  (chloroplast)
   Genes: ATBur_0_5G21330

14. alpha-D-Glucose 6-phosphate ketol-isomerase (reversible) (R02740_REV), EC 5.3.1.9
   D-Fructose 6-phosphate + 0.0239154 prot_G01130 → alpha-D-Glucose 6-phosphate  (chloroplast)
   Genes: ATBur_0_4G31710

15. alpha-D-Glucose 6-phosphate ketol-isomerase (R02740), EC 5.3.1.9
   alpha-D-Glucose 6-phosphate + 0.00466817 prot_G01130 → D-Fructose 6-phosphate  (chloroplast)
   Genes: ATBur_0_4G31710

16. sedoheptulose-7-phosphate:D-glyceraldehyde-3-phosphate glyceronetransferase (reversible) (R08575_REV), EC 2.2.1.2
   D-Fructose 6-phosphate + Erythrose 4-phosphate + 0.495503 prot_G01455 → 2 H+, proton + Glyceraldehyde 3-phosphate + Sedoheptulose 7-phosphate  (chloroplast)
   Genes: ATBur_0_5G21330

17. beta-D-glucose-6-phosphate:NADP+ 1-oxoreductase (R02736_EXP_1), EC 1.1.1.49
   NADP+ + beta-D-glucose 6-phosphate + 0.00204767 prot_G00171 → NADPH + H+, proton + Glucono-delta-lactone-6-phosphate  (chloroplast)
   Genes: ATBur_0_1G18190

18. beta-D-glucose-6-phosphate:NADP+ 1-oxoreductase (R02736_EXP_2), EC 1.1.1.49
   NADP+ + beta-D-glucose 6-phosphate + 0.00196358 prot_G00249 → NADPH + H+, proton + Glucono-delta-lactone-6-phosphate  (chloroplast)
   Genes: ATBur_0_1G32440

19. beta-D-glucose-6-phosphate:NADP+ 1-oxoreductase (R02736_EXP_3), EC 1.1.1.49
   NADP+ + beta-D-glucose 6-phosphate + 0.00195767 prot_G01463 → NADPH + H+, proton + Glucono-delta-lactone-6-phosphate  (chloroplast)
   Genes: ATBur_0_5G21040

20. beta-D-glucose-6-phosphate:NADP+ 1-oxoreductase (R02736_EXP_4), EC 1.1.1.49
   NADP+ + beta-D-glucose 6-phosphate + 0.00191003 prot_G01237 → NADPH + H+, proton + Glucono-delta-lactone-6-phosphate  (chloroplast)
   Genes: ATBur_0_5G36180

21. D-Ribulose-5-phosphate 3-epimerase (reversible) (R01529_REV), EC 5.1.3.1
   Xylulose 5-phosphate + 0.000975235 prot_G01246 → Ribulose 5-phosphate  (chloroplast)
   Genes: ATBur_0_5G60140

22. D-Ribulose-5-phosphate 3-epimerase (R01529), EC 5.1.3.1
   Ribulose 5-phosphate + 0.000975235 prot_G01246 → Xylulose 5-phosphate  (chloroplast)
   Genes: ATBur_0_5G60140

Genes: ATBur_0_3G13960, ATBur_0_5G60140, ATBur_0_1G18190, ATBur_0_1G32440, ATBur_0_5G21040, ATBur_0_5G36180, ATBur_0_4G31710, ATBur_0_2G44000, ATBur_0_3G55600, ATBur_0_5G21330